Cardiolipin Biosynthesis CL(18:2(9Z,12Z)/14:0/22:5(4Z,7Z,10Z,13Z,16Z)/18:1(9Z)) (SMP0216784)

Organism: Homo sapiens
Category: Metabolite Pathway / Metabolic

Description:
Cardiolipin (CL) is an important component of the inner mitochondrial membrane where it constitutes about 20% of the total lipid composition. It is essential for the optimal function of numerous enzymes that are involved in mitochondrial energy metabolism (Wikipedia). Cardiolipin biosynthesis occurs mainly in the mitochondria, but there also exists an alternative synthesis route for CDP-diacylglycerol that takes place in the endoplasmic reticulum. This second route may supplement this pathway. All membrane-localized enzymes are coloured dark green in the image. First, dihydroxyacetone phosphate (or glycerone phosphate) from glycolysis is used by the cytosolic enzyme glycerol-3-phosphate dehydrogenase [NAD(+)] to synthesize sn-glycerol 3-phosphate. Second, the mitochondrial outer membrane enzyme glycerol-3-phosphate acyltransferase esterifies an acyl-group to the sn-1 position of sn-glycerol 3-phosphate to form 1-acyl-sn-glycerol 3-phosphate (lysophosphatidic acid or LPA). Third, the enzyme 1-acyl-sn-glycerol-3-phosphate acyltransferase converts LPA into phosphatidic acid (PA or 1,2-diacyl-sn-glycerol 3-phosphate) by esterifying an acyl-group to the sn-2 position of the glycerol backbone. PA is then transferred to the inner mitochondrial membrane to continue cardiolipin synthesis. Fourth, magnesium-dependent phosphatidate cytidylyltransferase catalyzes the conversion of PA into CDP-diacylglycerol. Fifth, CDP-diacylglycerol--glycerol-3-phosphate 3-phosphatidyltransferase synthesizes phosphatidylglycerophosphate (PGP). Sixth, phosphatidylglycerophosphatase and protein-tyrosine phosphatase dephosphorylates PGP to form phosphatidylglycerol (PG). Last, cardiolipin synthase catalyzes the synthesis of cardiolipin by transferring a phosphatidyl group from a second CDP-diacylglycerol to PG. It requires a divalent metal cation cofactor.

References:
PMID 16678169, PMID 21173190, PMID 22409430, PMID 16460752, PMID 24549054, PMID 7772607, PMID 14702039, PMID 17974005